One subsystem of KBase model GCF_000270245.1, a genome-scale metabolic model of Microlunatus phosphovorus NM-1: 7 reactions and 12 genes.
The model file names no subsystems; reactions are grouped by the subsystem or pathway that their identifiers have in BiGG, VMH, KEGG or MetaCyc, so a group may be only a fragment of its pathway.

reaction | equation | compartment | EC | gene rule | PMID
2-phenylacetamide amidohydrolase | H2O + H+ + 2-Phenylacetamide <=> NH3 + PACT | cytosol | 3.5.1.4 | MLP_RS17620 | -
acetaldehyde:NAD+ oxidoreductase (CoA-acetylating) | NAD + CoA + Acetaldehyde <=> NADH + Acetyl-CoA + H+ | cytosol | 1.2.1.10 | MLP_RS14120 | -
L-Phenylalanine,tetrahydrobiopterin:oxygen oxidoreductase (4-hydroxylating) | O2 + L-Phenylalanine + Tetrahydrobiopterin => H2O + L-Tyrosine + Dihydrobiopterin | cytosol | 1.14.16.1 | MLP_RS17610 | -
L-phenylalanine carboxy-lyase (phenylethylamine-forming) | L-Phenylalanine + H+ => CO2 + Phenethylamine | cytosol | 4.1.1.28, 4.1.1.53 | MLP_RS07910 and MLP_RS20275 | -
(S)-3-hydroxyacyl-CoA:NAD+ oxidoreductase | NAD + 4 H+ + (3S)-3-Hydroxyadipyl-CoA <=> NADH + 3-Oxoadipyl-CoA | cytosol | 1.1.1.157, 1.1.1.35 | MLP_RS01555 and MLP_RS22770 and MLP_RS11155 | -
L-Phenylalanine:2-oxoglutarate aminotransferase | 2-Oxoglutarate + L-Phenylalanine <=> L-Glutamate + Phenylpyruvate | cytosol | 2.6.1.1, 2.6.1.5, 2.6.1.57 | MLP_RS23255 and MLP_RS13815 | -
Phenylpyruvate:oxygen oxidoreductase (hydroxylating,decarboxylating) | O2 + Phenylpyruvate => CO2 + 2-Hydroxyphenylacetate | cytosol | 1.13.11.27 | MLP_RS18875 and MLP_RS11420 | -

Subsystem: Phenylalanine metabolism